Vitamin B2 metabolism in Parascardovia denticolens DSM 10105 JCM 12538
Subsystem of AGORA2 Parascardovia denticolens DSM 10105 JCM 12538, a genome-scale metabolic model of Parascardovia denticolens DSM 10105 JCM 12538, version 2.01. It holds 4 reactions and 4 genes.
Reactions are grouped by the subsystem they have in other AGORA2 strains.

reaction | equation | compartment | EC | gene rule | PMID
FERO: Ferroxidase | 4 Fe2+ + 4 proton + O2 → 4 Fe3+ + 2 Water | cytoplasm | 1.16.3.1 | PSDT_RS07140 | -
GTPDPK: GTP diphosphokinase | ATP + GTP → AMP + Guanosine 3-diphosphate 5-triphosphate + proton | cytoplasm | 2.7.6.5 | PSDT_RS03780 or PSDT_RS03655 | -
RBFK: Riboflavin Kinase | ATP + Riboflavin → ADP + FMN + proton | cytoplasm | 2.7.1.26 | PSDT_RS06190 and PSDT_RS06190 | -
FMNAT: FMN Adenylyltransferase | ATP + FMN + proton → Flavin adenine dinucleotide oxidized + Diphosphate | cytoplasm | 2.7.7.2 | PSDT_RS06190 and PSDT_RS06190 | -

Genes: PSDT_RS07140, PSDT_RS06190, PSDT_RS03780, PSDT_RS03655